One subsystem of EMBL GEMs Actinomyces radingae DSM 9169, a genome-scale metabolic model of Actinomyces radingae DSM 9169: 22 reactions and 19 genes.
The model file names no subsystems; reactions are grouped by the subsystem or pathway that their identifiers have in BiGG, VMH, KEGG or MetaCyc, so a group may be only a fragment of its pathway.

- L-Aspartate + GTP + IMP → N6-(1,2-Dicarboxyethyl)-AMP + GDP + 2 H+ + Phosphate in the cytosol. Adenylosuccinate synthase (EC 6.3.4.4), encoded by WP_058237753.1.
- N6-(1,2-Dicarboxyethyl)-AMP ⇌ AMP + Fumarate in the cytosol. Adenylsuccinate lyase (EC 4.3.2.2), encoded by WP_058237496.1.
- (S)-2-[5-Amino-1-(5-phospho-D-ribosyl)imidazole-4-carboxamido]succinate ⇌ 5-Amino-1-(5-Phospho-D-ribosyl)imidazole-4-carboxamide + Fumarate in the cytosol. Adenylosuccinate lyase (EC 4.3.2.2), encoded by WP_058237496.1.
- 10-Formyltetrahydrofolate + 5-Amino-1-(5-Phospho-D-ribosyl)imidazole-4-carboxamide ⇌ 5-Formamido-1-(5-phospho-D-ribosyl)imidazole-4-carboxamide + 5,6,7,8-Tetrahydrofolate in the cytosol. Phosphoribosylaminoimidazolecarboxamide formyltransferase (EC 2.1.2.3), encoded by WP_092649048.1.
- H2O + IMP ⇌ 5-Formamido-1-(5-phospho-D-ribosyl)imidazole-4-carboxamide in the cytosol. IMP cyclohydrolase (EC 3.5.4.10), encoded by WP_092649048.1.
- 10-Formyltetrahydrofolate + N1-(5-Phospho-D-ribosyl)glycinamide ⇌ N2-Formyl-N1-(5-phospho-D-ribosyl)glycinamide + H+ + 5,6,7,8-Tetrahydrofolate in the cytosol. Phosphoribosylglycinamide formyltransferase (EC 2.1.2.2), encoded by WP_092648573.1.
- ATP + N2-Formyl-N1-(5-phospho-D-ribosyl)glycinamide + L-Glutamine + H2O → ADP + 2-(Formamido)-N1-(5-phospho-D-ribosyl)acetamidine + L-Glutamate + H+ + Phosphate in the cytosol. Phosphoribosylformylglycinamidine synthase (EC 6.3.5.3), encoded by WP_058237315.1 and WP_058237316.1.
- ATP + 2-(Formamido)-N1-(5-phospho-D-ribosyl)acetamidine → ADP + 5-amino-1-(5-phospho-D-ribosyl)imidazole + 2 H+ + Phosphate in the cytosol. Phosphoribosylaminoimidazole synthase (EC 6.3.3.1), encoded by WP_092648862.1.
- L-Aspartate + Carbamoyl phosphate → N-Carbamoyl-L-aspartate + H+ + Phosphate in the cytosol. Aspartate carbamoyltransferase (EC 2.1.3.2), encoded by WP_058236793.1.
- (S)-Dihydroorotate + H2O ⇌ N-Carbamoyl-L-aspartate + H+ in the cytosol. Dihydroorotase (EC 3.5.2.3), encoded by WP_070727318.1.
- (S)-Dihydroorotate + Ubiquinone-8 → Orotate + Ubiquinol-8 in the cytosol. Dihydoorotic acid dehydrogenase (quinone8), encoded by WP_092648504.1.
- Orotidine 5'-phosphate + Diphosphate ⇌ Orotate + 5-Phospho-alpha-D-ribose 1-diphosphate in the cytosol. Orotate phosphoribosyltransferase (EC 2.4.2.10), encoded by WP_058237282.1.
- L-Glutamine + H2O + 5-Phospho-alpha-D-ribose 1-diphosphate → L-Glutamate + Diphosphate + 5-Phospho-beta-D-ribosylamine in the cytosol. Glutamine phosphoribosyldiphosphate amidotransferase (EC 2.4.2.14), encoded by WP_092648863.1 or WP_092649087.1.
- ATP + Glycine + 5-Phospho-beta-D-ribosylamine ⇌ ADP + N1-(5-Phospho-D-ribosyl)glycinamide + H+ + Phosphate in the cytosol. Phosphoribosylglycinamide synthase (EC 6.3.4.13), encoded by WP_058237319.1.
- ATP + Formate + N1-(5-Phospho-D-ribosyl)glycinamide → ADP + N2-Formyl-N1-(5-phospho-D-ribosyl)glycinamide + H+ + Phosphate in the cytosol. GAR transformylase-T (EC 2.1.2.-), encoded by WP_092648573.1.
- (S)-Dihydroorotate + Menaquinone 8 → Menaquinol 8 + Orotate in the cytosol. Dihydroorotic acid (menaquinone-8), encoded by WP_092648504.1.
- (S)-Dihydroorotate + O2 → Hydrogen peroxide + Orotate in the cytosol. Dihydoorotic acid dehydrogenase  irreversible (EC 1.3.99.11), encoded by WP_092648504.1.
- H2O + IMP + NAD+ → H+ + NADH + Xanthosine 5'-phosphate in the cytosol. IMP dehydrogenase (EC 1.1.1.205), encoded by WP_092648759.1.
- ATP + Ammonium + Xanthosine 5'-phosphate → AMP + GMP + 2 H+ + Diphosphate in the cytosol. GMP synthase (EC 6.3.5.2), encoded by WP_092649071.1.
- ATP + L-Glutamine + H2O + Xanthosine 5'-phosphate → AMP + L-Glutamate + GMP + 2 H+ + Diphosphate in the cytosol. GMP synthase (EC 6.3.5.2), encoded by WP_058236200.1 or WP_092649071.1.
- H+ + Orotidine 5'-phosphate → CO2 + UMP in the cytosol. Orotidine-5'-phosphate decarboxylase (EC 4.1.1.23), encoded by WP_070727309.1.
- 5-amino-1-(5-phospho-D-ribosyl)imidazole-4-carboxylate + L-Aspartate + ATP → (S)-2-[5-Amino-1-(5-phospho-D-ribosyl)imidazole-4-carboxamido]succinate + ADP + H+ + Phosphate in the cytosol. Phosphoribosylaminoimidazolesuccinocarboxamide synthase (EC 6.3.2.6), encoded by WP_058237318.1.

Genes: WP_058237496.1, WP_058237753.1, WP_092649048.1, WP_058236793.1, WP_092648504.1, WP_070727318.1, WP_092648573.1, WP_092648863.1, WP_092649087.1, WP_092649071.1, WP_058236200.1, WP_092648759.1, WP_070727309.1, WP_058237282.1, WP_058237319.1, WP_092648862.1, WP_058237318.1, WP_058237315.1, WP_058237316.1

Subsystem: Purine and Pyrimidine Biosynthesis